One subsystem of m9-EX_glyc_e:5.0-deletion_Ar2Context_Model (extrevaro/e-merlin), a genome-scale metabolic model of Escherichia coli str. K-12 substr. MG1655: 15 reactions and 14 genes.
The model file names no subsystems; reactions are grouped by the subsystem or pathway that their identifiers have in BiGG, VMH, KEGG or MetaCyc, so a group may be only a fragment of its pathway.

- H+ + 2 Pyruvate -> (S)-2-Acetolactate + CO2 in the cytosol. Acetolactate synthase (EC 2.2.1.6), encoded by (ilvI and ilvH) or (ilvN and ilvB).
- (R)-2,3-Dihydroxy-3-methylbutanoate + Nicotinamide adenine dinucleotide phosphate <-> (S)-2-Acetolactate + H+ + Nicotinamide adenine dinucleotide phosphate - reduced in the cytosol. Ketol-acid reductoisomerase (2,3-dihydroxy-3-methylbutanoate) (EC 1.1.1.383, 1.1.1.86), encoded by ilvC.
- (R)-2,3-Dihydroxy-3-methylbutanoate -> 3-Methyl-2-oxobutanoate + H2O in the cytosol. Dihydroxy-acid dehydratase (2,3-dihydroxy-3-methylbutanoate) (EC 4.2.1.9), encoded by ilvD.
- Acetyl-CoA + 3-Methyl-2-oxobutanoate + H2O -> 3-Carboxy-3-hydroxy-4-methylpentanoate + Coenzyme A + H+ in the cytosol. 2-isopropylmalate synthase (EC 2.3.3.13), encoded by leuA.
- 2-Isopropylmaleate + H2O <-> 3-Carboxy-3-hydroxy-4-methylpentanoate in the cytosol. 2-isopropylmalate hydratase (EC 4.2.1.33), encoded by leuD and leuC.
- 2-Oxoglutarate + L-Valine <-> 3-Methyl-2-oxobutanoate + L-Glutamate in the cytosol. Valine transaminase (EC 2.6.1.42, 2.6.1.6), encoded by ilvE.
- 2-Oxoglutarate + L-Isoleucine <-> (S)-3-Methyl-2-oxopentanoate + L-Glutamate in the cytosol. Isoleucine transaminase (EC 2.6.1.42), encoded by ilvE.
- 4-Methyl-2-oxopentanoate + L-Glutamate -> 2-Oxoglutarate + L-Leucine in the cytosol. Leucine transaminase (irreversible) (EC 2.6.1.42, 2.6.1.6, 2.6.1.67), encoded by ilvE or tyrB.
- 3-Carboxy-2-hydroxy-4-methylpentanoate + Nicotinamide adenine dinucleotide -> 3-Carboxy-4-methyl-2-oxopentanoate + H+ + Nicotinamide adenine dinucleotide - reduced in the cytosol. 3-isopropylmalate dehydrogenase (EC 1.1.1.85), encoded by leuB.
- 3-Carboxy-4-methyl-2-oxopentanoate + H+ -> 4-Methyl-2-oxopentanoate + CO2 in the cytosol. 2-Oxo-4-methyl-3-carboxypentanoate decarboxylation (EC 1.1.1.85), spontaneous (no gene).
- 3-Carboxy-2-hydroxy-4-methylpentanoate <-> 2-Isopropylmaleate + H2O in the cytosol. 3-isopropylmalate dehydratase (EC 4.2.1.33), encoded by leuD and leuC.
- L-Threonine -> 2-Oxobutanoate + Ammonium in the cytosol. L-threonine deaminase (EC 4.3.1.19), encoded by tdcB or ilvA.
- 2-Oxobutanoate + H+ + Pyruvate -> (S)-2-Aceto-2-hydroxybutanoate + CO2 in the cytosol. 2-aceto-2-hydroxybutanoate synthase (EC 2.2.1.6), encoded by (ilvI and ilvH) or (ilvN and ilvB).
- (S)-2-Aceto-2-hydroxybutanoate + H+ + Nicotinamide adenine dinucleotide phosphate - reduced <-> (R)-2,3-Dihydroxy-3-methylpentanoate + Nicotinamide adenine dinucleotide phosphate in the cytosol. Ketol-acid reductoisomerase (2-Acetolactate) (EC 1.1.1.86), encoded by ilvC.
- (R)-2,3-Dihydroxy-3-methylpentanoate -> (S)-3-Methyl-2-oxopentanoate + H2O in the cytosol. Dihydroxy-acid dehydratase (2,3-dihydroxy-3-methylpentanoate) (EC 4.2.1.9), encoded by ilvD.

Subsystem: Valine, leucine, and isoleucine metabolism